# Pyrimidine metabolism - Staphylococcus aureus subsp. aureus Mu50 (MRSA/VISA)
KEGG pathway sav00240
Organism: Staphylococcus aureus subsp. aureus Mu50 (MRSA/VISA) (Prokaryotes > Bacteria > Bacilli > Staphylococcus)
Derived from the reference map by orthology, which does not show that the pathway is active here.
Class: Metabolism > Nucleotide metabolism

[Pyrimidine deoxyribonucleotide biosynthesis, UDP => dTTP (module M00938, complete in this genome)]
(1) UDP => dUDP. dUDP + Thioredoxin disulfide + H2O <=> Thioredoxin + UDP (R02018, EC 1.17.4.1). Catalysed by ribonucleoside-diphosphate reductase alpha chain: nrdE (SAV0731); ribonucleoside-diphosphate reductase beta chain: nrdF (SAV0732).
(2) dUDP <=> dUTP. ATP + dUDP <=> ADP + dUTP (R02331, EC 2.7.4.6). Catalysed by nucleoside-diphosphate kinase: ndk (SAV1469).
(3) dUTP => dUMP. dUTP + H2O <=> dUMP + Diphosphate (R02100, EC 3.6.1.23). Catalysed by dUTP diphosphatase: SAV1974.
(4) dUMP => dTMP. dUMP + 5,10-Methylenetetrahydrofolate <=> Dihydrofolate + dTMP (R02101, EC 2.1.1.45). Catalysed by thymidylate synthase: thyA (SAV1427).
(5) dTMP => dTDP. ATP + dTMP <=> ADP + dTDP (R02094, EC 2.7.4.9). Catalysed by dTMP kinase: tmk (SAV0482).
(6) dTDP <=> dTTP. ATP + dTDP <=> ADP + dTTP (R02093, EC 2.7.4.6). Catalysed by nucleoside-diphosphate kinase: ndk.

[Pyrimidine ribonucleotide biosynthesis, UMP => UDP/UTP,CDP/CTP (module M00052, complete in this genome)]
(1) UMP <=> UDP. ATP + UMP <=> ADP + UDP (R00158, EC 2.7.4.22). Catalysed by uridylate kinase: smbA (SAV1258).
(2) UDP <=> UTP. ATP + UDP <=> ADP + UTP (R00156, EC 2.7.4.6). Catalysed by nucleoside-diphosphate kinase: ndk.
(3) UTP => CTP. ATP + UTP + Ammonia <=> ADP + Orthophosphate + CTP (R00571, EC 6.3.4.2). Catalysed by CTP synthase: pyrG (SAV2127). Alternatively: ATP + UTP + L-Glutamine + H2O <=> ADP + Orthophosphate + CTP + L-Glutamate (R00573, EC 6.3.4.2). Catalysed by CTP synthase: pyrG.
(4) CTP <=> CDP. ATP + CDP <=> ADP + CTP (R00570, EC 2.7.4.6). Catalysed by nucleoside-diphosphate kinase: ndk.

[Deoxyribonucleotide biosynthesis, ADP/GDP/CDP/UDP => dATP/dGTP/dCTP/dUTP (module M00053, complete in this genome)]
(1) ADP => dADP. dADP + Thioredoxin disulfide + H2O <=> Thioredoxin + ADP (R02017, EC 1.17.4.1). Catalysed by ribonucleoside-diphosphate reductase alpha chain: nrdE; ribonucleoside-diphosphate reductase beta chain: nrdF.
(2) dADP => dATP. ATP + dADP <=> ADP + dATP (R01137, EC 2.7.4.6). Catalysed by nucleoside-diphosphate kinase: ndk.
(3) New starting compound: GDP => dGDP. dGDP + Thioredoxin disulfide + H2O <=> GDP + Thioredoxin (R02019, EC 1.17.4.1). Catalysed by ribonucleoside-diphosphate reductase alpha chain: nrdE; ribonucleoside-diphosphate reductase beta chain: nrdF.
(4) dGDP => dGTP. ATP + dGDP <=> ADP + dGTP (R01857, EC 2.7.4.6). Catalysed by nucleoside-diphosphate kinase: ndk.
(5) New starting compound: CDP => dCDP. dCDP + Thioredoxin disulfide + H2O <=> Thioredoxin + CDP (R02024, EC 1.17.4.1). Catalysed by ribonucleoside-diphosphate reductase alpha chain: nrdE; ribonucleoside-diphosphate reductase beta chain: nrdF.
(6) dCDP <=> dCTP. ATP + dCDP <=> ADP + dCTP (R02326, EC 2.7.4.6). Catalysed by nucleoside-diphosphate kinase: ndk.
(7) New starting compound: UDP => dUDP. Reaction R02018 (nrdE, nrdF), as in step 1 of module M00938.
(8) dUDP <=> dUTP. Reaction R02331 (ndk), as in step 2 of module M00938.

[De novo pyrimidine biosynthesis, glutamine (+ PRPP) => UMP (module M00051, partly present)]
(1) L-Glutamine => Carbamoyl phosphate. 2 ATP + L-Glutamine + HCO3- + H2O <=> 2 ADP + Orthophosphate + L-Glutamate + Carbamoyl phosphate (R00575, EC 6.3.5.5). Catalysed by carbamoyl-phosphate synthase large subunit: pyrAB (SAV1203); carbamoyl-phosphate synthase small subunit: pyrAA (SAV1202).
(2) Carbamoyl phosphate => N-Carbamoyl-L-aspartate. Carbamoyl phosphate + L-Aspartate <=> Orthophosphate + N-Carbamoyl-L-aspartate (R01397, EC 2.1.3.2). Catalysed by aspartate carbamoyltransferase catalytic subunit: pyrB (SAV1200).
(3) N-Carbamoyl-L-aspartate <=> (S)-Dihydroorotate. (S)-Dihydroorotate + H2O <=> N-Carbamoyl-L-aspartate (R01993, EC 3.5.2.3). Catalysed by dihydroorotase: pyrC (SAV1201).
(4) (S)-Dihydroorotate <=> Orotate. (S)-Dihydroorotate + Fumarate <=> Orotate + Succinate (R01867, EC 1.3.98.1). Catalysed by dihydroorotate dehydrogenase (fumarate): SAV2589.
(5) Orotate + 5-Phospho-alpha-D-ribose 1-diphosphate <=> Orotidine 5'-phosphate. Orotidine 5'-phosphate + Diphosphate <=> Orotate + 5-Phospho-alpha-D-ribose 1-diphosphate (R01870, EC 2.4.2.10). Catalysed by orotate phosphoribosyltransferase: pyrE (SAV1205).
(6) Orotidine 5'-phosphate => UMP. Orotidine 5'-phosphate <=> UMP + CO2 (R00965, EC 4.1.1.23). Catalysed by orotidine-5'-phosphate decarboxylase: pyrF (SAV1204).

[Further reactions]
Uracil => UMP. UMP + Diphosphate <=> Uracil + 5-Phospho-alpha-D-ribose 1-diphosphate (R00966, EC 2.4.2.9). Catalysed by uracil phosphoribosyltransferase: upp (SAV2112); pyrimidine operon attenuation protein / uracil phosphoribosyltransferase: pyrR (SAV1198).
Uridine => UMP. ATP + Uridine <=> ADP + UMP (R00964, EC 2.7.1.48). Catalysed by uridine kinase: udk (SAV1611).
Uracil <=> Pseudouridine 5'-phosphate. Uracil + D-Ribose 5-phosphate <=> Pseudouridine 5'-phosphate + H2O (R01055, EC 4.2.1.70). Catalysed by pseudouridylate synthase: SAV0312.
Uridine => UMP. UTP + Uridine <=> UDP + UMP (R00967). Catalysed by uridine kinase: udk.
Uridine => UMP. GTP + Uridine <=> GDP + UMP (R00968, EC 2.7.1.48). Catalysed by uridine kinase: udk.
Uridine => UMP. ITP + Uridine <=> IDP + UMP (R00970). Catalysed by uridine kinase: udk.
Uridine <=> Uracil. Uridine + Orthophosphate <=> Uracil + alpha-D-Ribose 1-phosphate (R01876, EC 2.4.2.2). Catalysed by pyrimidine-nucleoside phosphorylase: pdp (SAV2136).
Uridine => UMP. dGTP + Uridine <=> dGDP + UMP (R01880). Catalysed by uridine kinase: udk.
Uridine => UMP. dTTP + Uridine <=> dTDP + UMP (R02097). Catalysed by uridine kinase: udk.
Uridine => UMP. dCTP + Uridine <=> dCDP + UMP (R02327). Catalysed by uridine kinase: udk.
Uridine => UMP. dUTP + Uridine <=> dUDP + UMP (R02332). Catalysed by uridine kinase: udk.
dUMP => dUDP. ATP + dUMP <=> ADP + dUDP (R02098, EC 2.7.4.9). Catalysed by dTMP kinase: tmk.
Deoxyuridine => dUMP. ATP + Deoxyuridine <=> ADP + dUMP (R02099, EC 2.7.1.21). Catalysed by thymidine kinase: tdk (SAV2119).
Deoxyuridine <=> Uracil. Deoxyuridine + Orthophosphate <=> Uracil + 2-Deoxy-D-ribose 1-phosphate (R02484, EC 2.4.2.2). Catalysed by pyrimidine-nucleoside phosphorylase: pdp.
Thymidine => dTMP. ATP + Thymidine <=> ADP + dTMP (R01567, EC 2.7.1.21). Catalysed by thymidine kinase: tdk.
Thymidine <=> Thymine + 2-Deoxy-D-ribose 1-phosphate. Thymidine + Orthophosphate <=> Thymine + 2-Deoxy-D-ribose 1-phosphate (R01570, EC 2.4.2.2). Catalysed by pyrimidine-nucleoside phosphorylase: pdp.
UTP => dUTP. UTP + Formate <=> dUTP + CO2 + H2O (R11635, EC 1.1.98.6). Catalysed by ribonucleoside-triphosphate reductase (formate): nrdD (SAV2617).
Cytosine <=> Cytidine. Cytidine + Orthophosphate <=> Cytosine + alpha-D-Ribose 1-phosphate (R02296, EC 2.4.2.2). Catalysed by pyrimidine-nucleoside phosphorylase: pdp.
Cytidine => CMP. ATP + Cytidine <=> ADP + CMP (R00513, EC 2.7.1.48). Catalysed by uridine kinase: udk.
Cytidine => CMP. UTP + Cytidine <=> UDP + CMP (R00516). Catalysed by uridine kinase: udk.
CMP <=> CDP. ATP + CMP <=> ADP + CDP (R00512, EC 2.7.4.25). Catalysed by CMP/dCMP kinase: cmk (SAV1478).
dCMP => dUMP. dCMP + H2O <=> dUMP + Ammonia (R01663, EC 3.5.4.12). Catalysed by dCMP deaminase: comEB (SAV1589).
Deoxycytidine => dCMP. ATP + Deoxycytidine <=> ADP + dCMP (R01666, EC 2.7.1.74). Catalysed by deoxyadenosine/deoxycytidine kinase: SAV0556.
dCMP <=> dCDP. ATP + dCMP <=> ADP + dCDP (R01665, EC 2.7.4.25). Catalysed by CMP/dCMP kinase: cmk.
2'-Deoxy-5-hydroxymethylcytidine-5'-diphosphate => 2'-Deoxy-5-hydroxymethylcytidine-5'-triphosphate. 2'-Deoxy-5-hydroxymethylcytidine-5'-diphosphate + ATP <=> 2'-Deoxy-5-hydroxymethylcytidine-5'-triphosphate + ADP (R00139, EC 2.7.4.6). Catalysed by nucleoside-diphosphate kinase: ndk.
Deoxycytidine => Deoxyuridine. Deoxycytidine + H2O <=> Deoxyuridine + Ammonia (R02485, EC 3.5.4.5). Catalysed by cytidine deaminase: cdd (SAV1568).
Cytidine => CMP. GTP + Cytidine <=> GDP + CMP (R00517, EC 2.7.1.48). Catalysed by uridine kinase: udk.
Cytidine => CMP. dATP + Cytidine <=> dADP + CMP (R01548). Catalysed by uridine kinase: udk.
Cytidine => Uridine. Cytidine + H2O <=> Uridine + Ammonia (R01878, EC 3.5.4.5). Catalysed by cytidine deaminase: cdd.
Cytidine => CMP. dGTP + Cytidine <=> dGDP + CMP (R02091). Catalysed by uridine kinase: udk.
Cytidine => CMP. dCTP + Cytidine <=> dCDP + CMP (R02371). Catalysed by uridine kinase: udk.
Cytidine => CMP. dUTP + Cytidine <=> dUDP + CMP (R02372). Catalysed by uridine kinase: udk.
CTP => dCTP. CTP + Formate <=> dCTP + CO2 + H2O (R11636, EC 1.1.98.6). Catalysed by ribonucleoside-triphosphate reductase (formate): nrdD.
2',3'-Cyclic UMP => 3'-UMP. 2',3'-Cyclic UMP + H2O <=> 3'-UMP (R03538, EC 3.1.4.16). Catalysed by 2',3'-cyclic-nucleotide 2'-phosphodiesterase / 3'-nucleotidase: SAV0145; 2',3'-cyclic-nucleotide 2'-phosphodiesterase: SAV1288.
3'-UMP => Uridine. 3'-UMP + H2O <=> Uridine + Orthophosphate (R01877, EC 3.1.3.6). Catalysed by 2',3'-cyclic-nucleotide 2'-phosphodiesterase / 3'-nucleotidase: SAV0145.
2',3'-Cyclic CMP => 3'-CMP. 2',3'-Cyclic CMP + H2O <=> 3'-CMP (R03929, EC 3.1.4.16). Catalysed by 2',3'-cyclic-nucleotide 2'-phosphodiesterase / 3'-nucleotidase: SAV0145; 2',3'-cyclic-nucleotide 2'-phosphodiesterase: SAV1288.
3'-CMP => Cytidine. 3'-CMP + H2O <=> Cytidine + Orthophosphate (R02370, EC 3.1.3.6). Catalysed by 2',3'-cyclic-nucleotide 2'-phosphodiesterase / 3'-nucleotidase: SAV0145.

[Modules complete in this genome]
Pyrimidine ribonucleotide biosynthesis, UMP => UDP/UTP,CDP/CTP (M00052)
Deoxyribonucleotide biosynthesis, ADP/GDP/CDP/UDP => dATP/dGTP/dCTP/dUTP (M00053)
Pyrimidine deoxyribonucleotide biosynthesis, UDP => dTTP (M00938)
